Integrated stress response (ISR) signaling pathway - Vibrio parahaemolyticus O1:K33 CDC_K4557
KEGG pathway vpk04156
Organism: Vibrio parahaemolyticus O1:K33 CDC_K4557 (Prokaryotes > Bacteria > other Gammaproteobacteria > Vibrio)
The steps and any description are KEGG's general ones. This genome's genes are matched to them by orthology.
Only part of this genome's gene assignments is listed here.
Class: Cellular Processes > Cell growth and death

Genes
* dnaK (M636_18565): molecular chaperone DnaK [K04043]
* groEL (M636_00750): molecular chaperone GroEL [K04077; EC 5.6.1.7]
* groEL (M636_23170): molecular chaperone GroEL [K04077; EC 5.6.1.7]
